Pathway: Oxidative phosphorylation - Streptococcus pneumoniae OXC141 (serotype 3)
KEGG pathway snx00190
Organism: Streptococcus pneumoniae OXC141 (serotype 3) (Prokaryotes > Bacteria > Bacilli > Streptococcus)
The steps and any description are KEGG's general ones. This genome's genes are matched to them by orthology.
Class: Metabolism > Energy metabolism

Genes
* atpA (SPNOXC13220): ATP synthase alpha chain [K02111; EC 7.1.2.2, 7.2.2.1]
* atpD (SPNOXC13200): ATP synthase beta chain [K02112; EC 7.1.2.2, 7.2.2.1]
* atpG (SPNOXC13210): ATP synthase gamma chain [K02115]
* atpH (SPNOXC13230): putative ATP synthase delta chain [K02113]
* atpC (SPNOXC13190): ATP synthase epsilon chain [K02114]
* atpB (SPNOXC13250): ATP synthase A chain [K02108]
* atpF (SPNOXC13240): ATP synthase B chain [K02109]
* atpE (SPNOXC13260): ATP synthase C chain [K02110]
* ppaC (SPNOXC13450): manganese-dependent inorganic pyrophosphatase [K15986; EC 3.6.1.1]

Modules complete in this genome
* F-type ATPase, prokaryotes and chloroplasts (M00157)
